One subsystem of test (samseaver/omic_amn_mm), a genome-scale metabolic model of Arabidopsis thaliana: 14 reactions and 11 genes.
The model file names no subsystems; reactions are grouped by the subsystem or pathway that their identifiers have in BiGG, VMH, KEGG or MetaCyc, so a group may be only a fragment of its pathway.

reaction | equation | compartment | EC | gene rule | PMID
FAD nucleotidohydrolase | H2O + FAD -> AMP + FMN + 2 H+ | stroma | 3.6.1.18, 3.6.1.9 | NUDX23 [AT2G42070] | -
ATP:FMN adenylyltransferase | ATP + FMN -> PPi + FAD | stroma | 2.7.7.2 | AT5G08340 or AT5G23330 | -
Riboflavin-5-phosphate phosphohydrolase (acid optimum) | H2O + FMN -> Phosphate + H+ + Riboflavin | stroma | 3.1.3.-, 3.1.3.102, 3.1.3.2 | FHY1 [AT1G79790] | -
ATP:riboflavin 5'-phosphotransferase | ATP + Riboflavin -> ADP + FMN | stroma | 2.7.1.26 | - | -
ATP:riboflavin 5'-phosphotransferase | ADP + FMN -> ATP + Riboflavin | stroma | 2.7.1.26 | - | -
Riboflavin-5-phosphate phosphohydrolase (acid optimum) | Phosphate + H+ + Riboflavin -> H2O + FMN | stroma | 3.1.3.-, 3.1.3.102, 3.1.3.2 | - | -
GTP 7,8-8,9-dihydrolase (pyrophosphate-forming) | 3 H2O + GTP -> PPi + Formate + 3 H+ + 2,5-Diamino-6-(5'-phosphoribosylamino)-4-pyrimidineone | stroma | 3.5.4.25 | GCH [AT5G64300] or RIBA3 [AT5G59750] or RIBA2 [AT2G22450] | -
2,5-Diamino-6-hydroxy-4-(5-phosphoribosylamino)-pyrimidine | H2O + H+ + 2,5-Diamino-6-(5'-phosphoribosylamino)-4-pyrimidineone -> NH3 + 5-Amino-6--5-phosphoribosylaminouracil | stroma | 3.5.4.26 | PyrD [AT4G20960] or PHS1 [AT3G47390] | -
5-amino-6-(5-phosphoribitylamino)uracil:NADP+ 1'-oxidoreductase | NADPH + H+ + 5-Amino-6--5-phosphoribosylaminouracil -> NADP + 5-Amino-6--5-phosphoribitylaminouracil | stroma | 1.1.1.193 | - | -
5-amino-6-(5-phosphoribitylamino)uracil:NADP+ 1'-oxidoreductase | NADP + 5-Amino-6--5-phosphoribitylaminouracil -> NADPH + H+ + 5-Amino-6--5-phosphoribosylaminouracil | stroma | 1.1.1.193 | PyrD [AT4G20960] or PHS1 [AT3G47390] | -
pyrimidine phosphatase | H2O + 5-Amino-6--5-phosphoribitylaminouracil -> Phosphate + 4--1-D-Ribitylamino-5-aminouracil | stroma | 3.1.3.-, 3.1.3.104 | - | -
6,7-Dimethyl-8-(1-D-ribityl)lumazine:6,7-dimethyl-8-(1-D-ribityl) | 4--1-D-Ribitylamino-5-aminouracil + 3-4-dihydroxy-2-butanone4-phosphate -> 2 H2O + Phosphate + H+ + 6-7-Dimethyl-8--1-D-ribityllumazine | stroma | 2.5.1.78 | COS1 [AT2G44050] | -
6,7-Dimethyl-8-(1-D-ribityl)lumazine:6,7-dimethyl-8-(1-D-ribityl) | H+ + 2 6-7-Dimethyl-8--1-D-ribityllumazine -> Riboflavin + 4--1-D-Ribitylamino-5-aminouracil | stroma | 2.5.1.9 | AT2G20690 | -
3,4-Dihydroxy-2-butanone 4-phosphate synthase | D-Ribulose5-phosphate -> Formate + H+ + 3-4-dihydroxy-2-butanone4-phosphate | stroma | 4.1.99.12 | GCH [AT5G64300] or RIBA3 [AT5G59750] or RIBA2 [AT2G22450] | -

Subsystem: Riboflavin metabolism